Cysteine Metabolism in Bacteroides caccae ATCC 43185
Subsystem of EMBL GEMs Bacteroides caccae ATCC 43185, a genome-scale metabolic model of Bacteroides caccae ATCC 43185. It holds 8 reactions and 15 genes.
The model file names no subsystems; reactions are grouped by the subsystem or pathway that their identifiers have in BiGG, VMH, KEGG or MetaCyc, so a group may be only a fragment of its pathway.

1. Alanyl aminopeptidase (cys-gly) (AMPTASECG), EC 3.4.13.18
   Cys-Gly + H2O => L-Cysteine + Glycine  (cytosol)
   Genes: WP_005679876.1

2. Cysteine transaminase (CYSTA), EC 2.6.1.3
   2-Oxoglutarate + L-Cysteine <=> L-Glutamate + Mercaptopyruvate  (cytosol)
   Genes: WP_005677058.1

3. Sulfate adenyltransferase (SADT2), EC 2.7.7.4
   ATP + GTP + H2O + Sulfate => Adenosine 5'-phosphosulfate + GDP + Phosphate + Diphosphate  (cytosol)
   Genes: WP_005675411.1 or (WP_005677885.1 and WP_005677887.1)

4. Adenylyl-sulfate kinase (ADSK), EC 2.7.1.25
   Adenosine 5'-phosphosulfate + ATP => ADP + H+ + 3'-Phosphoadenylyl sulfate  (cytosol)
   Genes: WP_005675996.1 or WP_005677884.1

5. Phosphoadenylyl-sulfate reductase (thioredoxin) (PAPSR), EC 1.8.4.8
   3'-Phosphoadenylyl sulfate + Reduced thioredoxin => 2 H+ + Adenosine 3',5'-bisphosphate + Sulfite + Oxidized thioredoxin  (cytosol)
   Genes: WP_005676558.1 or WP_005677781.1 or WP_005678674.1

6. 3',5'-bisphosphate nucleotidase (BPNT), EC 3.1.3.7
   H2O + Adenosine 3',5'-bisphosphate => AMP + Phosphate  (cytosol)
   Genes: WP_005677165.1 or WP_085962126.1

7. Serine O-acetyltransferase (SERAT), EC 2.3.1.30
   Acetyl-CoA + L-Serine <=> O-Acetyl-L-serine + Coenzyme A  (cytosol)
   Genes: WP_005676874.1

8. Cysteine synthase (CYSS), EC 2.5.1.65
   O-Acetyl-L-serine + Hydrogen sulfide => Acetate + L-Cysteine + H+  (cytosol)
   Genes: WP_005679665.1 or WP_032855090.1

Genes: WP_005675996.1, WP_005677884.1, WP_005679876.1, WP_005677165.1, WP_085962126.1, WP_005679665.1, WP_032855090.1, WP_005677058.1, WP_005676558.1, WP_005677781.1, WP_005678674.1, WP_005675411.1, WP_005677885.1, WP_005677887.1, WP_005676874.1